['Malate and aspartate shuttle'] in an organism or community that the file does not name
Subsystem of Empty model structure (CompBtBs/COBRAxy), a genome-scale metabolic model of an organism or community that the file does not name. It holds 7 reactions and 8 genes.

1. CPS1, EC 6.3.4.16, 6.3.5.5
   2 ATPm + HCO3m + NH3m → 2 ADPm + carbamoylphosphatem + 2 Hm + Pim  (mitochondrium)
   Genes: G_HGNC:2323 [HGNC:2323]

2. FH2, EC 4.2.1.2
   fumaratec + H2Oc ⇌ malatec  (cytosol)
   Genes: G_HGNC:3700 [HGNC:3700]

3. MDH1, EC 1.1.1.299, 1.1.1.37
   malatec + NADc ⇌ Hc + NADHc + OAAc  (cytosol)
   Genes: G_HGNC:6970 [HGNC:6970] or G_HGNC:17836 [HGNC:17836]

4. GLAST
   aspartatem [mitochondrium] + glutamatec [cytosol] + Hc [cytosol] → aspartatec [cytosol] + glutamatem [mitochondrium] + Hm [mitochondrium]
   Genes: G_HGNC:10983 [HGNC:10983] or G_HGNC:10982 [HGNC:10982]

5. cGOT, EC 2.6.1.1
   AKGc + aspartatec ⇌ glutamatec + OAAc  (cytosol)
   Genes: G_HGNC:4432 [HGNC:4432]

6. FH3, EC 4.3.1.1
   aspartatec → fumaratec + NH3c  (cytosol)
   Genes: G_HGNC:3700 [HGNC:3700]

7. mGOT, EC 2.6.1.1
   glutamatem + OAAm ⇌ AKGm + aspartatem  (mitochondrium)
   Genes: G_HGNC:4433 [HGNC:4433]